One subsystem of iECBD_1354 (pascalaldo/bigg_models_data), a genome-scale metabolic model of an organism or community that the file does not name: 332 reactions and 249 genes (part 2 of 2).
The model file names no subsystems; reactions are grouped by the subsystem or pathway that their identifiers have in BiGG, VMH, KEGG or MetaCyc, so a group may be only a fragment of its pathway.

- ATP [cytosol] + H2O [cytosol] + L-Leucine [periplasm] => ADP [cytosol] + H+ [cytosol] + L-Leucine [cytosol] + Phosphate [cytosol]. L-leucine transport via ABC system (periplasm), encoded by (ECBD_0287 and ECBD_0286 and ECBD_0284 and ECBD_0281 and ECBD_0285) or (ECBD_0287 and ECBD_0286 and ECBD_0284 and ECBD_0283 and ECBD_0285).
- H+ [periplasm] + L-Leucine [periplasm] <=> H+ [cytosol] + L-Leucine [cytosol]. L-leucine reversible transport via proton symport (periplasm), encoded by ECBD_3260.
- H+ [periplasm] + Lipoate [periplasm] => H+ [cytosol] + Lipoate [cytosol]. Lipoate transport via proton symport (periplasm), no gene assigned.
- H+ [periplasm] + L-Lyxose [periplasm] => H+ [cytosol] + L-Lyxose [cytosol]. L-Lyxose transport via proton symport (periplasm), encoded by ECBD_4116.
- 2 H+ [periplasm] + D-Malate [periplasm] => 2 H+ [cytosol] + D-Malate [cytosol]. D-Malate transport via proton symport (2 H) (periplasm), encoded by ECBD_0211.
- ATP [cytosol] + H2O [cytosol] + Maltohexaose [periplasm] => ADP [cytosol] + H+ [cytosol] + Maltohexaose [cytosol] + Phosphate [cytosol]. maltohexaose transport via ABC system (periplasm), encoded by ECBD_4002 and ECBD_4003 and ECBD_4004 and ECBD_4000.
- ATP [cytosol] + H2O [cytosol] + Maltopentaose [periplasm] => ADP [cytosol] + H+ [cytosol] + Maltopentaose [cytosol] + Phosphate [cytosol]. maltopentaose transport via ABC system (periplasm), encoded by ECBD_4002 and ECBD_4003 and ECBD_4004 and ECBD_4000.
- ATP [cytosol] + H2O [cytosol] + Maltotriose [periplasm] => ADP [cytosol] + H+ [cytosol] + Maltotriose [cytosol] + Phosphate [cytosol]. Maltotriose transport via ABC system (periplasm) (EC 3.6.3), encoded by ECBD_4002 and ECBD_4003 and ECBD_4004 and ECBD_4000.
- ATP [cytosol] + H2O [cytosol] + Maltotetraose [periplasm] => ADP [cytosol] + H+ [cytosol] + Maltotetraose [cytosol] + Phosphate [cytosol]. maltotetraose transport via ABC system (periplasm) (EC 3.6.3), encoded by ECBD_4002 and ECBD_4003 and ECBD_4004 and ECBD_4000.
- ATP [cytosol] + H2O [cytosol] + Maltose [periplasm] => ADP [cytosol] + H+ [cytosol] + Maltose [cytosol] + Phosphate [cytosol]. maltose transport via ABC system (periplasm) (EC 3.6.3.19), encoded by ECBD_4002 and ECBD_4003 and ECBD_4004 and ECBD_4000.
- Maltose [periplasm] + Phosphoenolpyruvate [cytosol] => Maltose 6'-phosphate [cytosol] + Pyruvate [cytosol]. maltose transport via PEP:Pyr PTS (periplasm), encoded by ECBD_1264 and ECBD_2024 and ECBD_1266 and ECBD_1265.
- D-Mannose 6-phosphate [periplasm] + 2 Phosphate [cytosol] => D-Mannose 6-phosphate [cytosol] + 2 Phosphate [periplasm]. Mannose-6-phosphate transport via phosphate antiport (periplasm), encoded by ECBD_0037.
- 2(alpha-D-Mannosyl)-D-glycerate [periplasm] + Phosphoenolpyruvate [cytosol] => 2(alpha-D-Mannosyl-6-phosphate)-D-glycerate [cytosol] + Pyruvate [cytosol]. 2-O-alpha-mannosyl-D-glycerate transport via PEP:Pyr PTS (periplasm), encoded by ECBD_2930 and ECBD_1266 and ECBD_1265.
- D-Mannose [periplasm] + Phosphoenolpyruvate [cytosol] => D-Mannose 6-phosphate [cytosol] + Pyruvate [cytosol]. D-mannose transport via PEP:Pyr PTS (periplasm), encoded by ECBD_1824 and ECBD_1823 and ECBD_1822 and ECBD_1266 and ECBD_1265.
- Methanol [periplasm] <=> Methanol [cytosol]. Methanol reversible transport via diffusion (periplasm), spontaneous (no gene).
- ATP [cytosol] + H2O [cytosol] + D-Methionine [periplasm] => ADP [cytosol] + H+ [cytosol] + D-Methionine [cytosol] + Phosphate [cytosol]. D-methionine transport via ABC system (periplasm), encoded by ECBD_3420 and ECBD_3419 and ECBD_3421.
- ATP [cytosol] + H2O [cytosol] + L-Methionine Sulfoxide [periplasm] => ADP [cytosol] + H+ [cytosol] + L-Methionine Sulfoxide [cytosol] + Phosphate [cytosol]. L-methionine S-oxide transport via ABC system (periplasm), no gene assigned.
- ATP [cytosol] + H2O [cytosol] + L-methionine-R-sulfoxide [periplasm] => ADP [cytosol] + H+ [cytosol] + L-methionine-R-sulfoxide [cytosol] + Phosphate [cytosol]. L-methionine R-oxide transport via ABC system (periplasm), no gene assigned.
- ATP [cytosol] + H2O [cytosol] + L-Methionine [periplasm] => ADP [cytosol] + H+ [cytosol] + L-Methionine [cytosol] + Phosphate [cytosol]. L-methionine transport via ABC system (periplasm), encoded by ECBD_3420 and ECBD_3419 and ECBD_3421.
- D-Mannitol [periplasm] + Phosphoenolpyruvate [cytosol] => D-Mannitol 1-phosphate [cytosol] + Pyruvate [cytosol]. mannitol transport via PEP:Pyr PTS (periplasm), encoded by ECBD_0129 and ECBD_1266 and ECBD_1265.
- H+ [periplasm] + Mn2+ [periplasm] => H+ [cytosol] + Mn2+ [cytosol]. manganese (Mn+2) transport in via proton symport (periplasm), encoded by ECBD_1281.
- ATP [cytosol] + H2O [cytosol] + methanesulfonate [periplasm] => ADP [cytosol] + H+ [cytosol] + methanesulfonate [cytosol] + Phosphate [cytosol]. methanesulfonate transport via ABC system (periplasm), encoded by ECBD_2659 and ECBD_2662 and ECBD_2661.
- Nicotinate [periplasm] => Nicotinate [cytosol]. Nicotinic acid uptake (periplasm), no gene assigned.
- NMN [periplasm] => NMN [cytosol]. NMN permease (periplasm), encoded by ECBD_2916.
- H2O [cytosol] + NMN [periplasm] => H+ [cytosol] + Nicotinamide [cytosol] + alpha-D-Ribose 5-phosphate [cytosol]. NMN transport via NMN glycohydrolase (periplasm) (EC 3.2.2.14), no gene assigned.
- 2 H+ [periplasm] + Orotate [periplasm] => 2 H+ [cytosol] + Orotate [cytosol]. Orotate transport via proton symport (2 H) (periplasm), encoded by ECBD_0211.
- ATP [cytosol] + H2O [cytosol] + 1,2-didodecanoyl-sn-glycerol 3-phosphate [cytosol] => ADP [cytosol] + H+ [cytosol] + 1,2-didodecanoyl-sn-glycerol 3-phosphate [periplasm] + Phosphate [cytosol]. phosphatidate transport via ABC system (n-C12:0, periplasm), encoded by ECBD_2681.
- ATP [cytosol] + H2O [cytosol] + 1,2-ditetradecanoyl-sn-glycerol 3-phosphate [cytosol] => ADP [cytosol] + H+ [cytosol] + 1,2-ditetradecanoyl-sn-glycerol 3-phosphate [periplasm] + Phosphate [cytosol]. phosphatidate transport via ABC system (n-C14:0, periplasm), encoded by ECBD_2681.
- ATP [cytosol] + H2O [cytosol] + 1,2-ditetradec-7-enoyl-sn-glycerol 3-phosphate [cytosol] => ADP [cytosol] + H+ [cytosol] + 1,2-ditetradec-7-enoyl-sn-glycerol 3-phosphate [periplasm] + Phosphate [cytosol]. phosphatidate transport via ABC system (n-C14:1, periplasm), encoded by ECBD_2681.
- ATP [cytosol] + H2O [cytosol] + 1,2-dihexadecanoyl-sn-glycerol 3-phosphate [cytosol] => ADP [cytosol] + H+ [cytosol] + 1,2-dihexadecanoyl-sn-glycerol 3-phosphate [periplasm] + Phosphate [cytosol]. phosphatidate transport via ABC system (n-C16:0, periplasm), encoded by ECBD_2681.
- ATP [cytosol] + H2O [cytosol] + 1,2-dihexadec-9-enoyl-sn-glycerol 3-phosphate [cytosol] => ADP [cytosol] + H+ [cytosol] + 1,2-dihexadec-9-enoyl-sn-glycerol 3-phosphate [periplasm] + Phosphate [cytosol]. phosphatidate transport via ABC system (n-C16:1, periplasm), encoded by ECBD_2681.
- ATP [cytosol] + H2O [cytosol] + 1,2-dioctadecanoyl-sn-glycerol 3-phosphate [cytosol] => ADP [cytosol] + H+ [cytosol] + 1,2-dioctadecanoyl-sn-glycerol 3-phosphate [periplasm] + Phosphate [cytosol]. phosphatidate transport via ABC system (n-C18:0, periplasm), encoded by ECBD_2681.
- ATP [cytosol] + H2O [cytosol] + 1,2-dioctadec-11-enoyl-sn-glycerol 3-phosphate [cytosol] => ADP [cytosol] + H+ [cytosol] + 1,2-dioctadec-11-enoyl-sn-glycerol 3-phosphate [periplasm] + Phosphate [cytosol]. phosphatidate transport via ABC system (n-C18:1, periplasm), encoded by ECBD_2681.
- H+ [periplasm] + Phenylacetaldehyde [periplasm] <=> H+ [cytosol] + Phenylacetaldehyde [cytosol]. phenylacetaldehyde reversible transport via proton symport (periplasm), no gene assigned.
- ATP [cytosol] + H2O [cytosol] + phosphatidylethanolamine (didodecanoyl, n-C12:0) [cytosol] => ADP [cytosol] + H+ [cytosol] + phosphatidylethanolamine (didodecanoyl, n-C12:0) [periplasm] + Phosphate [cytosol]. phosphatidylethanolamine transport via ABC system (n-C12:0, periplasm), encoded by ECBD_2681.
- ATP [cytosol] + H2O [cytosol] + phosphatidylethanolamine (ditetradecanoyl, n-C14:0) [cytosol] => ADP [cytosol] + H+ [cytosol] + phosphatidylethanolamine (ditetradecanoyl, n-C14:0) [periplasm] + Phosphate [cytosol]. phosphatidylethanolamine transport via ABC system (n-C14:0, periplasm), encoded by ECBD_2681.
- ATP [cytosol] + H2O [cytosol] + phosphatidylethanolamine (ditetradec-7-enoyl, n-C14:1) [cytosol] => ADP [cytosol] + H+ [cytosol] + phosphatidylethanolamine (ditetradec-7-enoyl, n-C14:1) [periplasm] + Phosphate [cytosol]. phosphatidylethanolamine transport via ABC system (n-C14:1, periplasm), encoded by ECBD_2681.
- ATP [cytosol] + H2O [cytosol] + phosphatidylethanolamine (dihexadecanoyl, n-C16:0) [cytosol] => ADP [cytosol] + H+ [cytosol] + phosphatidylethanolamine (dihexadecanoyl, n-C16:0) [periplasm] + Phosphate [cytosol]. phosphatidylethanolamine transport via ABC system (n-C16:0, periplasm), encoded by ECBD_2681.
- ATP [cytosol] + H2O [cytosol] + phosphatidylethanolamine (dihexadec-9enoyl, n-C16:1) [cytosol] => ADP [cytosol] + H+ [cytosol] + phosphatidylethanolamine (dihexadec-9enoyl, n-C16:1) [periplasm] + Phosphate [cytosol]. phosphatidylethanolamine transport via ABC system (n-C16:1, periplasm), encoded by ECBD_2681.
- ATP [cytosol] + H2O [cytosol] + phosphatidylethanolamine (dioctadecanoyl, n-C18:0) [cytosol] => ADP [cytosol] + H+ [cytosol] + phosphatidylethanolamine (dioctadecanoyl, n-C18:0) [periplasm] + Phosphate [cytosol]. phosphatidylethanolamine transport via ABC system (n-C18:0, periplasm), encoded by ECBD_2681.
- ATP [cytosol] + H2O [cytosol] + phosphatidylethanolamine (dioctadec-11-enoyl, n-C18:1) [cytosol] => ADP [cytosol] + H+ [cytosol] + phosphatidylethanolamine (dioctadec-11-enoyl, n-C18:1) [periplasm] + Phosphate [cytosol]. phosphatidylethanolamine transport via ABC system (n-C18:1, periplasm), encoded by ECBD_2681.
- ATP [cytosol] + H2O [cytosol] + Phosphatidylglycerol (didodecanoyl, n-C12:0) [cytosol] => ADP [cytosol] + H+ [cytosol] + Phosphatidylglycerol (didodecanoyl, n-C12:0) [periplasm] + Phosphate [cytosol]. phosphatidylglycerol transport via ABC system (n-C12:0, periplasm), encoded by ECBD_2681.
- ATP [cytosol] + H2O [cytosol] + Phosphatidylglycerol (ditetradecanoyl, n-C14:0) [cytosol] => ADP [cytosol] + H+ [cytosol] + Phosphatidylglycerol (ditetradecanoyl, n-C14:0) [periplasm] + Phosphate [cytosol]. phosphatidylglycerol transport via ABC system (n-C14:0, periplasm), encoded by ECBD_2681.
- ATP [cytosol] + H2O [cytosol] + Phosphatidylglycerol (ditetradec-7-enoyl, n-C14:1) [cytosol] => ADP [cytosol] + H+ [cytosol] + Phosphatidylglycerol (ditetradec-7-enoyl, n-C14:1) [periplasm] + Phosphate [cytosol]. phosphatidylglycerol transport via ABC system (n-C14:1, periplasm), encoded by ECBD_2681.
- ATP [cytosol] + H2O [cytosol] + Phosphatidylglycerol (dihexadecanoyl, n-C16:0) [cytosol] => ADP [cytosol] + H+ [cytosol] + Phosphatidylglycerol (dihexadecanoyl, n-C16:0) [periplasm] + Phosphate [cytosol]. phosphatidylglycerol transport via ABC system (n-C16:0, periplasm), encoded by ECBD_2681.
- ATP [cytosol] + H2O [cytosol] + Phosphatidylglycerol (dihexadec-9-enoyl, n-C16:1) [cytosol] => ADP [cytosol] + H+ [cytosol] + Phosphatidylglycerol (dihexadec-9-enoyl, n-C16:1) [periplasm] + Phosphate [cytosol]. phosphatidylglycerol transport via ABC system (n-C16:1, periplasm), encoded by ECBD_2681.
- ATP [cytosol] + H2O [cytosol] + Phosphatidylglycerol (dioctadecanoyl, n-C18:0) [cytosol] => ADP [cytosol] + H+ [cytosol] + Phosphatidylglycerol (dioctadecanoyl, n-C18:0) [periplasm] + Phosphate [cytosol]. phosphatidylglycerol transport via ABC system (n-C18:0, periplasm), encoded by ECBD_2681.
- ATP [cytosol] + H2O [cytosol] + Phosphatidylglycerol (dioctadec-11-enoyl, n-C18:1) [cytosol] => ADP [cytosol] + H+ [cytosol] + Phosphatidylglycerol (dioctadec-11-enoyl, n-C18:1) [periplasm] + Phosphate [cytosol]. phosphatidylglycerol transport via ABC system (n-C18:1, periplasm), encoded by ECBD_2681.
- ATP [cytosol] + H2O [cytosol] + Phosphatidylglycerophosphate (didodecanoyl, n-C12:0) [cytosol] => ADP [cytosol] + H+ [cytosol] + Phosphatidylglycerophosphate (didodecanoyl, n-C12:0) [periplasm] + Phosphate [cytosol]. phosphatidylglycerophosphate transport via ABC system (n-C12:0, periplasm), encoded by ECBD_2681.
- ATP [cytosol] + H2O [cytosol] + Phosphatidylglycerophosphate (ditetradecanoyl, n-C14:0) [cytosol] => ADP [cytosol] + H+ [cytosol] + Phosphatidylglycerophosphate (ditetradecanoyl, n-C14:0) [periplasm] + Phosphate [cytosol]. phosphatidylglycerophosphate transport via ABC system (n-C14:0, periplasm), encoded by ECBD_2681.
- ATP [cytosol] + H2O [cytosol] + Phosphatidylglycerophosphate (ditetradec-7-enoyl, n-C14:1) [cytosol] => ADP [cytosol] + H+ [cytosol] + Phosphatidylglycerophosphate (ditetradec-7-enoyl, n-C14:1) [periplasm] + Phosphate [cytosol]. phosphatidylglycerophosphate transport via ABC system (n-C14:1, periplasm), encoded by ECBD_2681.
- ATP [cytosol] + H2O [cytosol] + Phosphatidylglycerophosphate (dihexadecanoyl, n-C16:0) [cytosol] => ADP [cytosol] + H+ [cytosol] + Phosphatidylglycerophosphate (dihexadecanoyl, n-C16:0) [periplasm] + Phosphate [cytosol]. phosphatidylglycerophosphate transport via ABC system (n-C16:0, periplasm), encoded by ECBD_2681.
- ATP [cytosol] + H2O [cytosol] + Phosphatidylglycerophosphate (dihexadec-9-enoyl, n-C16:1) [cytosol] => ADP [cytosol] + H+ [cytosol] + Phosphatidylglycerophosphate (dihexadec-9-enoyl, n-C16:1) [periplasm] + Phosphate [cytosol]. phosphatidylglycerophosphate transport via ABC system (n-C16:1, periplasm), encoded by ECBD_2681.
- ATP [cytosol] + H2O [cytosol] + Phosphatidylglycerophosphate (dioctadecanoyl, n-C18:0) [cytosol] => ADP [cytosol] + H+ [cytosol] + Phosphatidylglycerophosphate (dioctadecanoyl, n-C18:0) [periplasm] + Phosphate [cytosol]. phosphatidylglycerophosphate transport via ABC system (n-C18:0, periplasm), encoded by ECBD_2681.
- ATP [cytosol] + H2O [cytosol] + Phosphatidylglycerophosphate (dioctadec-11-enoyl, n-C18:1) [cytosol] => ADP [cytosol] + H+ [cytosol] + Phosphatidylglycerophosphate (dioctadec-11-enoyl, n-C18:1) [periplasm] + Phosphate [cytosol]. phosphatidylglycerophosphate transport via ABC system (n-C18:1, periplasm), encoded by ECBD_2681.
- ATP [cytosol] + H2O [cytosol] + Protoheme [cytosol] => ADP [cytosol] + H+ [cytosol] + Protoheme [periplasm] + Phosphate [cytosol]. protoheme transport via ABC system (periplasm) (EC 3.6.3.41), encoded by ECBD_1459 and ECBD_1460 and ECBD_1461 and ECBD_1462 and ECBD_1463.
- H+ [periplasm] + L-Phenylalanine [periplasm] <=> H+ [cytosol] + L-Phenylalanine [cytosol]. L-phenylalanine reversible transport via proton symport (periplasm), encoded by ECBD_2166 or ECBD_3507 or ECBD_3086.
- Sodium [periplasm] + (R)-Pantothenate [periplasm] => Sodium [cytosol] + (R)-Pantothenate [cytosol]. Pantothenate sodium symporter (periplasm), encoded by ECBD_0487.
- Propanal [cytosol] <=> Propanal [periplasm]. propanal transport via channel (periplasm), no gene assigned.
- Sodium [periplasm] + Propionate (n-C3:0) [periplasm] => Sodium [cytosol] + Propionate (n-C3:0) [cytosol]. Na+/Propionate symporter (periplasm), encoded by ECBD_2578.
- H+ [periplasm] + Phenylpropanoate [periplasm] <=> H+ [cytosol] + Phenylpropanoate [cytosol]. 3-phenylpropionate transport via proton symport, reversible (periplasm), encoded by ECBD_1148.
- ATP [cytosol] + H2O [cytosol] + L-Prolinylglycine [periplasm] => ADP [cytosol] + H+ [cytosol] + Phosphate [cytosol] + L-Prolinylglycine [cytosol]. L-Prolinylglycine (Pro-Gly) transport via ABC system (periplasm), encoded by ECBD_0192 and ECBD_0193 and ECBD_0194 and ECBD_0195 and ECBD_0196.
- ATP [cytosol] + H2O [cytosol] + L-Proline [periplasm] => ADP [cytosol] + H+ [cytosol] + Phosphate [cytosol] + L-Proline [cytosol]. L-proline transport via ABC system (periplasm), encoded by ECBD_1042 and ECBD_1041 and ECBD_1040.
- H+ [periplasm] + L-Proline [periplasm] <=> H+ [cytosol] + L-Proline [cytosol]. L-proline reversible transport via proton symport (periplasm), encoded by ECBD_3920.
- Sodium [periplasm] + L-Proline [periplasm] => Sodium [cytosol] + L-Proline [cytosol]. Na+/Proline-L symporter (periplasm), encoded by ECBD_2578.
- H+ [periplasm] + psicoselysine [periplasm] => H+ [cytosol] + psicoselysine [cytosol]. psicoselysine transport via proton symport (periplasm), encoded by ECBD_0378.
- ATP [cytosol] + H2O [cytosol] + Putrescine [periplasm] => ADP [cytosol] + H+ [cytosol] + Phosphate [cytosol] + Putrescine [cytosol]. putrescine transport via ABC system (periplasm) (EC 3.6.3.31), encoded by (ECBD_2740 and ECBD_2739 and ECBD_2738 and ECBD_2737) or (ECBD_2473 and ECBD_2474 and ECBD_2475 and ECBD_2476) or (ECBD_2199 and ECBD_2198 and ECBD_2197 and ECBD_2196).
- Ornithine [cytosol] + Putrescine [periplasm] <=> Ornithine [periplasm] + Putrescine [cytosol]. putrescine/ornithine antiporter (periplasm), encoded by ECBD_2969.
- L-Arginine [periplasm] + Ornithine [cytosol] <=> L-Arginine [cytosol] + Ornithine [periplasm]. arginine/ornithine antiporter (periplasm), encoded by ECBD_2041.
- Agmatine [cytosol] + L-Arginine [periplasm] <=> Agmatine [periplasm] + L-Arginine [cytosol]. Arginine/agmatine antiport (periplasm), encoded by ECBD_3916.
- L-Arginine [cytosol] + H+ [periplasm] => L-Arginine [periplasm] + H+ [cytosol]. L-arginine transport out via proton antiport (cytoplasm to periplasm), encoded by ECBD_0815.
- L-Arginine [periplasm] + ATP [cytosol] + H2O [cytosol] => ADP [cytosol] + L-Arginine [cytosol] + H+ [cytosol] + Phosphate [cytosol]. L-arginine transport via ABC system (periplasm) (EC 3.6.3.21), encoded by (ECBD_1349 and ECBD_1352 and ECBD_1353 and ECBD_1351) or (ECBD_2731 and ECBD_2734 and ECBD_2733 and ECBD_2730 and ECBD_2732).
- ATP [cytosol] + H2O [cytosol] + Ornithine [periplasm] => ADP [cytosol] + H+ [cytosol] + Ornithine [cytosol] + Phosphate [cytosol]. ornithine transport via ABC system (periplasm) (EC 3.6.3.21), encoded by ECBD_1349 and ECBD_1352 and ECBD_1353 and ECBD_1351.
- H+ [periplasm] + Putrescine [periplasm] => H+ [cytosol] + Putrescine [cytosol]. putrescine transport in via proton symport, encoded by ECBD_2321 or ECBD_2969.
- Pyridoxamine [periplasm] => Pyridoxamine [cytosol]. pyridoxamine import, no gene assigned.
- Pyridoxine [periplasm] => Pyridoxine [cytosol]. pyridoxine import, no gene assigned.
- Pyridoxal [periplasm] => Pyridoxal [cytosol]. pyridoxal import, no gene assigned.
- Quinate [periplasm] <=> Quinate [cytosol]. Quinate transport (periplasm), no gene assigned.
- ATP [cytosol] + H2O [cytosol] + D-Ribose [periplasm] => ADP [cytosol] + H+ [cytosol] + Phosphate [cytosol] + D-Ribose [cytosol]. D-ribose transport via ABC system (periplasm) (EC 3.6.3.17), encoded by (ECBD_3803 and ECBD_3806 and ECBD_3805 and ECBD_3804) or (ECBD_4281 and ECBD_4279 and ECBD_4280 and rbsD) or (ECBD_3943 and ECBD_3942 and ECBD_3944).
- H+ [periplasm] + L-Rhamnose [periplasm] => H+ [cytosol] + L-Rhamnose [cytosol]. L-rhamnose transport via proton symport (periplasm), encoded by ECBD_4116.
- Phosphoenolpyruvate [cytosol] + D-Sorbitol [periplasm] => Pyruvate [cytosol] + D-Sorbitol 6-phosphate [cytosol]. D-sorbitol transport via PEP:Pyr PTS (periplasm), encoded by ECBD_1266 and ECBD_1265 and ECBD_1023 and ECBD_1021 and ECBD_1022.
- H+ [periplasm] + L-Serine [periplasm] <=> H+ [cytosol] + L-Serine [cytosol]. L-serine reversible transport via proton symport (periplasm), encoded by ECBD_0932 or ECBD_0624.
- Sodium [periplasm] + L-Serine [periplasm] => Sodium [cytosol] + L-Serine [cytosol]. L-serine via sodium symport (periplasm), encoded by ECBD_0651.
- H+ [periplasm] + Shikimate [periplasm] => H+ [cytosol] + Shikimate [cytosol]. shikimate transport in via proton symport (periplasm), encoded by ECBD_1665.
- Phosphoenolpyruvate [cytosol] + Sucrose [periplasm] => Pyruvate [cytosol] + Sucrose 6-phosphate [cytosol]. sucrose transport via PEP:Pyr  (periplasm), encoded by ECBD_1264 and ECBD_1252 and ECBD_1266 and ECBD_1265.
- ATP [cytosol] + H2O [cytosol] + sulfoacetate [periplasm] => ADP [cytosol] + H+ [cytosol] + Phosphate [cytosol] + sulfoacetate [cytosol]. sulfoacetate transport via ABC system (periplasm), encoded by ECBD_2659 and ECBD_2662 and ECBD_2661.
- 3 H+ [periplasm] + D-tartrate [periplasm] => 3 H+ [cytosol] + D-tartrate [cytosol]. D-tartrate transport via proton symport (3 H) (periplasm), encoded by ECBD_3908.
- ATP [cytosol] + H2O [cytosol] + Taurine [periplasm] => ADP [cytosol] + H+ [cytosol] + Phosphate [cytosol] + Taurine [cytosol]. taurine transport via ABC system (periplasm) (EC 3.6.3.36), encoded by ECBD_3296 and ECBD_3295 and ECBD_3294.
- protein disulfide isomerase II (oxidized) [periplasm] + fused thiol:disulfide interchange protein (reduced) [cytosol] => protein disulfide isomerase II (reduced) [periplasm] + fused thiol:disulfide interchange protein (oxidized) [cytosol]. thiol:disulfide reductase (DsbC), encoded by ECBD_0844 and ECBD_3895.
- fused thiol:disulfide interchange protein (reduced) [cytosol] + periplasmic disulfide isomerase/thiol-disulphide oxidase (oxidized) [periplasm] => fused thiol:disulfide interchange protein (oxidized) [cytosol] + periplasmic disulfide isomerase/thiol-disulphide oxidase (reduced) [periplasm]. thiol:disulfide reductase (DsbG), encoded by ECBD_3895 and ECBD_3048.
- H+ [periplasm] + Thymidine [periplasm] => H+ [cytosol] + Thymidine [cytosol]. thymidine transport in via proton symport (periplasm), encoded by ECBD_1280 or nupG.
- ATP [cytosol] + H2O [cytosol] + Thiamin [periplasm] => ADP [cytosol] + H+ [cytosol] + Phosphate [cytosol] + Thiamin [cytosol]. thiamine transport via ABC system (periplasm), encoded by ECBD_3549 and ECBD_3550 and ECBD_3551.
- H+ [periplasm] + Thymine [cytosol] => H+ [cytosol] + Thymine [periplasm]. thymine transport out via proton antiport (periplasm), no gene assigned.
- Phosphoenolpyruvate [cytosol] + Trehalose [periplasm] => Pyruvate [cytosol] + alpha,alpha'-Trehalose 6-phosphate [cytosol]. trehalose transport via PEP:Pyr PTS (periplasm) (EC 2.7.1.69), encoded by ECBD_1264 and ECBD_1266 and ECBD_1265 and ECBD_3793.
- H+ [periplasm] + L-Tryptophan [periplasm] <=> H+ [cytosol] + L-Tryptophan [cytosol]. L-tryptophan reversible transport via proton symport (periplasm), encoded by ECBD_0579 or ECBD_4323 or ECBD_2166 or ECBD_3507.
- H+ [periplasm] + L-Tyrosine [periplasm] <=> H+ [cytosol] + L-Tyrosine [cytosol]. L-tyrosine reversible transport via proton symport (periplasm), encoded by ECBD_2166 or ECBD_1733 or ECBD_3507 or ECBD_3086.
- H+ [periplasm] + Uracil [periplasm] => H+ [cytosol] + Uracil [cytosol]. uracil transport in via proton symport (periplasm), encoded by ECBD_1191.
- Urea [periplasm] <=> Urea [cytosol]. Urea transport via facilitate diffusion (periplasm), encoded by ECBD_4097.
- H+ [periplasm] + Uridine [periplasm] => H+ [cytosol] + Uridine [cytosol]. uridine transport in via proton symport (periplasm), encoded by ECBD_1280 or nupG.
- ATP [cytosol] + H2O [cytosol] + L-Valine [periplasm] => ADP [cytosol] + H+ [cytosol] + Phosphate [cytosol] + L-Valine [cytosol]. L-valine transport via ABC system (periplasm), encoded by ECBD_0287 and ECBD_0286 and ECBD_0284 and ECBD_0281 and ECBD_0285.
- H+ [periplasm] + L-Valine [periplasm] <=> H+ [cytosol] + L-Valine [cytosol]. L-valine reversible transport via proton symport (periplasm), encoded by ECBD_3260 or (ECBD_1037 and ECBD_1038).
- H+ [periplasm] + Xanthine [periplasm] => H+ [cytosol] + Xanthine [cytosol]. xanthine transport in via proton symport (periplasm), encoded by ECBD_0070 or ECBD_0855.
- Xanthine [periplasm] <=> Xanthine [cytosol]. xanthine reversible transport (periplasm), no gene assigned.
- H+ [periplasm] + L-Xylulose [periplasm] => H+ [cytosol] + L-Xylulose [cytosol]. L-xylulose transport in via proton symport (periplasm), encoded by ECBD_0157 and ECBD_0156 and ECBD_0155.
- ATP [cytosol] + H2O [cytosol] + D-Xylose [periplasm] => ADP [cytosol] + H+ [cytosol] + Phosphate [cytosol] + D-Xylose [cytosol]. D-xylose transport via ABC system (periplasm), encoded by ECBD_0168 and xylG and ECBD_0166.
- H+ [periplasm] + D-Xylose [periplasm] => H+ [cytosol] + D-Xylose [cytosol]. D-xylose transport in via proton symport (periplasm), encoded by ECBD_4005.
- L-Fucose [periplasm] + H+ [periplasm] <=> L-Fucose [cytosol] + H+ [cytosol]. L fucose transport via proton symport periplasm, encoded by fucP.
- L-tartrate [periplasm] <=> L-tartrate [cytosol]. Tartrate facilitated transport periplasm, no gene assigned.
- Succinate [cytosol] + L-tartrate [periplasm] <=> Succinate [periplasm] + L-tartrate [cytosol]. Tartrate/succinate antiporter (periplasm), encoded by ECBD_0678.
- 2 H+ [periplasm] + Succinate [periplasm] => 2 H+ [cytosol] + Succinate [cytosol]. succinate transport via proton symport (2 H) (periplasm), encoded by ECBD_0211.
- Citrate [periplasm] + Succinate [cytosol] => Citrate [cytosol] + Succinate [periplasm]. Citrate transport via succinate antiport (periplasm), encoded by ECBD_3040.
- Citrate [cytosol] + H+ [periplasm] => Citrate [periplasm] + H+ [cytosol]. citrate transport out via proton antiport (periplasm), no gene assigned.
- 3 H+ [periplasm] + Succinate [periplasm] => 3 H+ [cytosol] + Succinate [cytosol]. Succintate transport via proton symport (3 H) (periplasm), encoded by ECBD_3908 or ECBD_3893.
- L-Aspartate [periplasm] + Succinate [cytosol] => L-Aspartate [cytosol] + Succinate [periplasm]. succinate:aspartate antiporter (periplasm), encoded by ECBD_3893 or ECBD_3908 or ECBD_3029. Closed in the default model.
- H+ [periplasm] + Succinate [cytosol] => H+ [cytosol] + Succinate [periplasm]. succinate transport out via proton antiport (periplasm), no gene assigned.
- Fumarate [periplasm] + Succinate [cytosol] => Fumarate [cytosol] + Succinate [periplasm]. succinate:fumarate antiporter (periplasm), encoded by ECBD_3908 or ECBD_3029 or ECBD_3893. Closed in the default model.
- L-Malate [periplasm] + Succinate [cytosol] => L-Malate [cytosol] + Succinate [periplasm]. succinate:malate antiporter (periplasm), encoded by ECBD_3893 or ECBD_3908 or ECBD_3029. Closed in the default model.
- H+ [periplasm] + L-Malate [cytosol] => H+ [cytosol] + L-Malate [periplasm]. L-malate transport out via proton antiport (periplasm), no gene assigned.
- 2 H+ [periplasm] + L-Malate [periplasm] => 2 H+ [cytosol] + L-Malate [cytosol]. Malate transport via proton symport (2 H) (periplasm), encoded by ECBD_0211.
- 3 H+ [periplasm] + L-Malate [periplasm] => 3 H+ [cytosol] + L-Malate [cytosol]. Malate transport via proton symport (3 H) (periplasm), encoded by ECBD_3908 or ECBD_3893.
- Succinate [cytosol] + D-tartrate [periplasm] => Succinate [periplasm] + D-tartrate [cytosol]. succinate:D-tartrate antiporter (periplasm), encoded by ECBD_3908. Closed in the default model.
- 4-Hydroxyphenylacetate [periplasm] + H+ [periplasm] => 4-Hydroxyphenylacetate [cytosol] + H+ [cytosol]. 4 hydroxyphenylacetate transport in via proton symport periplasm, encoded by ECBD_3672.
- Aminoimidazole-riboside [periplasm] <=> Aminoimidazole-riboside [cytosol]. Aminoimidazole riboside facilitated transport periplasm, no gene assigned.
- ATP [cytosol] + L-Cystine [periplasm] + H2O [cytosol] => ADP [cytosol] + L-Cystine [cytosol] + H+ [cytosol] + Phosphate [cytosol]. L cystine uptake via ABC system periplasm (EC 3.6.3.21), no gene assigned.
- 4-Hydroxy-L-threonine [periplasm] + H+ [periplasm] <=> 4-Hydroxy-L-threonine [cytosol] + H+ [cytosol]. 4-hydroxy-L-threonine transport, encoded by ECBD_0624.
- 1-deoxy-D-xylulose [periplasm] + H+ [periplasm] => 1-deoxy-D-xylulose [cytosol] + H+ [cytosol]. 1-deoxy-d-xyluose transport, no gene assigned.
- 2 H+ [periplasm] + Oxaloacetate [periplasm] => 2 H+ [cytosol] + Oxaloacetate [cytosol]. Oxaloacetate transport via proton symport 2 H  periplasm, encoded by ECBD_0211.
- H+ [periplasm] + S-Methyl-L-methionine [periplasm] => H+ [cytosol] + S-Methyl-L-methionine [cytosol]. S-methylmethionine permease (periplasm), no gene assigned.
- H+ [periplasm] + Xanthosine [periplasm] <=> H+ [cytosol] + Xanthosine [cytosol]. Xanthosine transport via proton symport (periplasm), no gene assigned.
- N-Acetyl-D-galactosamine [periplasm] + Phosphoenolpyruvate [cytosol] => N Acetyl D galactosamine 6 phosphate [cytosol] + Pyruvate [cytosol]. N-Acetyl-D-galactosamine transport via PEP:Pyr PTS  (periplasm), encoded by ECBD_0609 and ECBD_0608 and ECBD_0607 and ECBD_0606 and ECBD_0605.
- L-Arabinose [periplasm] + ATP [cytosol] + H2O [cytosol] => ADP [cytosol] + L-Arabinose [cytosol] + H+ [cytosol] + Phosphate [cytosol]. L-arabinose transport via ABC system (periplasm) (EC 3.6.3.17), encoded by ECBD_1740 and ECBD_1741 and ECBD_1742.
- L-Arabinose [periplasm] + H+ [periplasm] <=> L-Arabinose [cytosol] + H+ [cytosol]. L-arabinose transport via proton symport (periplasm), encoded by ECBD_0883.
- L-Arabinose [cytosol] + H+ [periplasm] => L-Arabinose [periplasm] + H+ [cytosol]. L-arabinose transport via proton antiport (periplasm), encoded by ECBD_2114.
- 1,5-Diaminopentane [cytosol] + H+ [periplasm] + L-Lysine [periplasm] => 1,5-Diaminopentane [periplasm] + H+ [cytosol] + L-Lysine [cytosol]. Lysine/Cadaverine antiporter (periplasm), encoded by ECBD_3898.
- H+ [periplasm] + L-Lysine [cytosol] => H+ [cytosol] + L-Lysine [periplasm]. L-lysine transport out via proton antiport (cytoplasm to periplasm), encoded by ECBD_0815.
- ATP [cytosol] + H2O [cytosol] + L-Lysine [periplasm] => ADP [cytosol] + H+ [cytosol] + L-Lysine [cytosol] + Phosphate [cytosol]. L-lysine transport via ABC system (periplasm) (EC 3.6.3.21), encoded by ECBD_1349 and ECBD_1352 and ECBD_1353 and ECBD_1351.
- H+ [periplasm] + L-Lysine [periplasm] => H+ [cytosol] + L-Lysine [cytosol]. L-lysine transport in via proton symport (periplasm), encoded by ECBD_1502.
- ATP [cytosol] + D-Carnitine [periplasm] + H2O [cytosol] => ADP [cytosol] + D-Carnitine [cytosol] + H+ [cytosol] + Phosphate [cytosol]. D-carnitine transport via ABC system (periplasm), encoded by ECBD_1042 and ECBD_1041 and ECBD_1040.
- D-Carnitine [periplasm] + H+ [periplasm] <=> D-Carnitine [cytosol] + H+ [cytosol]. D-carnitine outward transport (H+ antiport), encoded by ECBD_3920.
- D-Carnitine [cytosol] + L-Carnitine [periplasm] => D-Carnitine [periplasm] + L-Carnitine [cytosol]. L-carnitine/D-carnitine antiporter (periplasm), encoded by ECBD_3575.
- ATP [cytosol] + L-Cysteine [cytosol] + H2O [cytosol] => ADP [cytosol] + L-Cysteine [periplasm] + H+ [cytosol] + Phosphate [cytosol]. L-cysteine export via ABC system (cytoplasm to periplasm) (EC 3.6.3.21), encoded by ECBD_2709 and ECBD_2708.
- ATP [cytosol] + L-Cysteine [periplasm] + H2O [cytosol] => ADP [cytosol] + L-Cysteine [cytosol] + H+ [cytosol] + Phosphate [cytosol]. L-cysteine uptake via ABC system (periplasm) (EC 3.6.3.21), no gene assigned.
- L-Cysteine [cytosol] => L-Cysteine [periplasm]. L-cysteine export via facilitated transport, encoded by ECBD_1102 or ECBD_2107.
- Formate [periplasm] + H+ [periplasm] => Formate [cytosol] + H+ [cytosol]. formate transport via proton symport (uptake only, periplasm), encoded by ECBD_2691 or ECBD_1196.
- Formate [cytosol] => Formate [periplasm]. formate transport via diffusion (cytoplasm to periplasm), encoded by ECBD_2691 or ECBD_1196.
- ATP [cytosol] + Reduced glutathione [cytosol] + H2O [cytosol] => ADP [cytosol] + Reduced glutathione [periplasm] + H+ [cytosol] + Phosphate [cytosol]. glutathione export via ABC system (cytoplasm to periplasm), encoded by ECBD_2709 and ECBD_2708.
- ATP [cytosol] + Reduced glutathione [periplasm] + H2O [cytosol] => ADP [cytosol] + Reduced glutathione [cytosol] + H+ [cytosol] + Phosphate [cytosol]. Reduced glutathione via ABC system (periplasm), encoded by ECBD_2794 and ECBD_2793 and ECBD_2792 and ECBD_2791.
- H+ [periplasm] + Indole [periplasm] <=> H+ [cytosol] + Indole [cytosol]. Indole transport via proton symport, reversible (periplasm), encoded by ECBD_0579.
- H+ [cytosol] + Indole [cytosol] => H+ [periplasm] + Indole [periplasm]. Indole transport via proton symport; irreversible (periplasm), encoded by ECBD_3193.
- H+ [periplasm] + Lactose [cytosol] => H+ [cytosol] + Lactose [periplasm]. Lactose transport via proton aniport (periplasm), encoded by ECBD_1488 or ECBD_3546 or ECBD_2114.
- H+ [periplasm] + Lactose [periplasm] <=> H+ [cytosol] + Lactose [cytosol]. Lactose transport via proton symport (periplasm), encoded by ECBD_3314.
- H+ [periplasm] + Melibiose [periplasm] => H+ [cytosol] + Melibiose [cytosol]. melibiose transport in via symport (periplasm), encoded by ECBD_3911.
- H+ [periplasm] + Melibiose [cytosol] => H+ [cytosol] + Melibiose [periplasm]. melibiose transport in via antiport (periplasm), encoded by ECBD_2114.
- ATP [cytosol] + H2O [cytosol] + Spermidine [periplasm] => ADP [cytosol] + H+ [cytosol] + Phosphate [cytosol] + Spermidine [cytosol]. spermidine transport via ABC system (periplasm) (EC 3.6.3.31), encoded by (ECBD_2473 and ECBD_2474 and ECBD_2475 and ECBD_2476) or (ECBD_2199 and ECBD_2198 and ECBD_2197 and ECBD_2196).
- H+ [periplasm] + Spermidine [cytosol] => H+ [cytosol] + Spermidine [periplasm]. spermidine transport out via proton antiport (periplasm), encoded by ECBD_2047 and ECBD_2046.
- ATP [cytosol] + H2O [cytosol] + L-Threonine [periplasm] => ADP [cytosol] + H+ [cytosol] + Phosphate [cytosol] + L-Threonine [cytosol]. L-threonine transport via ABC system (periplasm), encoded by ECBD_0287 and ECBD_0286 and ECBD_0284 and ECBD_0281 and ECBD_0285.
- H+ [periplasm] + L-Threonine [cytosol] => H+ [cytosol] + L-Threonine [periplasm]. L-threonine efflux transport via proton antiport (periplasm), encoded by ECBD_2810 or ECBD_4215.
- H+ [periplasm] + L-Threonine [periplasm] <=> H+ [cytosol] + L-Threonine [cytosol]. L-threonine reversible transport via proton symport (periplasm), encoded by ECBD_0624.
- Sodium [periplasm] + L-Threonine [periplasm] => Sodium [cytosol] + L-Threonine [cytosol]. L-threonine  via sodium symport (periplasm), encoded by ECBD_0651.
- D-Arabinose [periplasm] + H+ [periplasm] <=> D-Arabinose [cytosol] + H+ [cytosol]. D-arabinose transport via proton symport (periplasm), encoded by ECBD_0883.
- D-Arabinose [cytosol] + H+ [periplasm] => D-Arabinose [periplasm] + H+ [cytosol]. D-arabinose transport via proton antiport (periplasm), encoded by ECBD_2114.
- D-Arabinose [periplasm] + ATP [cytosol] + H2O [cytosol] => ADP [cytosol] + D-Arabinose [cytosol] + H+ [cytosol] + Phosphate [cytosol]. D-arabinose transport via ABC system (periplasm), encoded by ECBD_1740 and ECBD_1741 and ECBD_1742.

Subsystem: Transport, Inner Membrane